One subsystem of blankName (saracardoso/Metabolic_Models), a genome-scale metabolic model of Homo sapiens: 112 reactions and 8 genes.

1. MAR00161, EC 2.3.1.7
   CoA + O-butanoylcarnitine <-> butyryl-CoA + L-carnitine  (mitochondria)
   Genes: CRAT or CPT2
   Evidence: PMID 12133002, 4475632, 5810070

2. MAR00160
   L-carnitine [cytosol] + O-butanoylcarnitine [mitochondria] <-> L-carnitine [mitochondria] + O-butanoylcarnitine [cytosol]
   Genes: SLC25A20
   Evidence: PMID 14598172, 18406340, 6361812, 8132483, 1735445, 1988962, 2351134, 2355017, 7892212

3. MAR00162
   L-carnitine [mitochondria] + L-octanoylcarnitine [cytosol] <-> L-carnitine [cytosol] + L-octanoylcarnitine [mitochondria]
   Genes: SLC25A20
   Evidence: PMID 14598172, 18406340, 6361812, 8132483, 1735445, 1988962, 2351134, 2355017, 7892212

4. MAR02596
   L-carnitine [cytosol] + O-propanoylcarnitine [mitochondria] -> L-carnitine [mitochondria] + O-propanoylcarnitine [cytosol]
   Genes: SLC25A20 or SLC25A29
   Evidence: PMID 14598172, 18406340, 6361812, 8132483, 1735445, 1988962, 2351134, 2355017, 7892212 Closed in the default model.

5. MAR00163, EC 2.3.1.137
   CoA + L-octanoylcarnitine <-> L-carnitine + octanoyl-CoA  (mitochondria)
   Genes: CROT
   Evidence: PMID 1735445, 1988962, 2355017, 6361812, 7892212

6. MAR02592
   L-carnitine [mitochondria] + O-acetylcarnitine [cytosol] -> L-carnitine [cytosol] + O-acetylcarnitine [mitochondria]
   Genes: SLC25A20 or SLC25A29
   Evidence: PMID 14598172, 18406340, 6361812, 8132483, 1735445, 1988962, 2351134, 2355017, 7892212 Closed in the default model.

7. MAR02603
   dodecanoylcarnitine [mitochondria] + L-carnitine [cytosol] <-> dodecanoylcarnitine [cytosol] + L-carnitine [mitochondria]
   Genes: SLC22A9 or SLC22A1 or SLC25A20 or SLC25A29 or SLC22A4

8. MAR02593, EC 2.3.1.7
   CoA + O-acetylcarnitine <-> acetyl-CoA + L-carnitine  (mitochondria)
   Genes: CRAT or CPT2
   Evidence: PMID 14598172, 2351134, 6361812, 8132483

9. MAR02598, EC 2.3.1.7
   CoA + O-propanoylcarnitine <-> L-carnitine + propanoyl-CoA  (mitochondria)
   Genes: CRAT or CPT2
   Evidence: PMID 12133002, 4475632, 5810070

10. MAR02600
   L-carnitine [mitochondria] + malonyl-carnitin [cytosol] -> L-carnitine [cytosol] + malonyl-carnitin [mitochondria]
   Genes: SLC22A9 or SLC22A1 or SLC25A20 or SLC25A29 or SLC22A4
   Evidence: PMID 14598172, 18406340, 6361812, 8132483, 1735445, 1988962, 2351134, 2355017, 7892212

11. MAR02606
   L-carnitine [cytosol] + tridecanoylcarnitine [mitochondria] <-> L-carnitine [mitochondria] + tridecanoylcarnitine [cytosol]
   Genes: SLC22A9 or SLC22A1 or SLC25A20 or SLC25A29 or SLC22A4

12. MAR02601, EC 2.3.1.7
   CoA + malonyl-carnitin <-> L-carnitine + malonyl-CoA  (mitochondria)
   Genes: CRAT or CPT2
   Evidence: PMID 1735445, 1988962, 2355017, 6361812, 7892212

13. MAR02604, EC 2.3.1.7
   CoA + dodecanoylcarnitine <-> lauroyl-CoA + L-carnitine  (mitochondria)
   Genes: CRAT or CPT2

14. MAR02607, EC 2.3.1.7
   CoA + tridecanoylcarnitine <-> L-carnitine + tridecanoyl-CoA  (mitochondria)
   Genes: CRAT or CPT2

15. MAR02609
   L-carnitine [cytosol] + tetradecanoylcarnitine [mitochondria] <-> L-carnitine [mitochondria] + tetradecanoylcarnitine [cytosol]
   Genes: SLC22A9 or SLC22A1 or SLC25A20 or SLC25A29 or SLC22A4

16. MAR02610, EC 2.3.1.7
   CoA + tetradecanoylcarnitine <-> L-carnitine + myristoyl-CoA  (mitochondria)
   Genes: CRAT or CPT2

17. MAR02612
   L-carnitine [cytosol] + tetradecenoylcarnitine(5) [mitochondria] <-> L-carnitine [mitochondria] + tetradecenoylcarnitine(5) [cytosol]
   Genes: SLC22A9 or SLC22A1 or SLC25A20 or SLC25A29 or SLC22A4

18. MAR02613, EC 2.3.1.7
   (9E)-tetradecenoyl-CoA + L-carnitine <-> CoA + tetradecenoylcarnitine(5)  (mitochondria)
   Genes: CRAT or CPT2

19. MAR02616
   L-carnitine [cytosol] + tetradecenoylcarnitine(7) [mitochondria] <-> L-carnitine [mitochondria] + tetradecenoylcarnitine(7) [cytosol]
   Genes: SLC22A9 or SLC22A1 or SLC25A20 or SLC25A29 or SLC22A4

20. MAR02618, EC 2.3.1.7
   (7Z)-tetradecenoyl-CoA + L-carnitine <-> CoA + tetradecenoylcarnitine(7)  (mitochondria)
   Genes: CRAT or CPT2

21. MAR02621
   L-carnitine [cytosol] + tetradecenoylcarnitine(9) [mitochondria] <-> L-carnitine [mitochondria] + tetradecenoylcarnitine(9) [cytosol]
   Genes: SLC22A9 or SLC22A1 or SLC25A20 or SLC25A29 or SLC22A4

22. MAR02622, EC 2.3.1.7
   5-tetradecenoyl-CoA + L-carnitine <-> CoA + tetradecenoylcarnitine(9)  (mitochondria)
   Genes: CRAT or CPT2

23. MAR02625, EC 2.3.1.7
   CoA + pentadecanoylcarnitine <-> L-carnitine + pentadecanoyl-CoA  (mitochondria)
   Genes: CRAT or CPT2

24. MAR02630, EC 2.3.1.7
   CoA + L-palmitoylcarnitine <-> L-carnitine + palmitoyl-CoA  (mitochondria)
   Genes: CRAT or CPT2
   Evidence: PMID 1735445, 1988962, 2355017, 6361812, 7892212, 7711730

25. MAR02635, EC 2.3.1.7
   7-hexadecenoyl-CoA + L-carnitine <-> CoA + hexadecenoylcarnitine(9)  (mitochondria)
   Genes: CRAT or CPT2

26. MAR02634
   hexadecenoylcarnitine(9) [mitochondria] + L-carnitine [cytosol] -> hexadecenoylcarnitine(9) [cytosol] + L-carnitine [mitochondria]
   Genes: SLC22A9 or SLC22A1 or SLC25A20 or SLC25A29 or SLC22A4 Closed in the default model.

27. MAR02640, EC 2.3.1.7
   CoA + palmitoleoyl-carnitine <-> L-carnitine + palmitoleoyl-CoA  (mitochondria)
   Genes: CRAT or CPT2
   Evidence: PMID 1735445, 1988962, 2355017, 6361812, 7892212

28. MAR02646, EC 2.3.1.7
   CoA + heptadecanoylcarnitine <-> heptadecanoyl-CoA + L-carnitine  (mitochondria)
   Genes: CRAT or CPT2

29. MAR02649
   heptadecenoylcarnitine(7) [mitochondria] + L-carnitine [cytosol] <-> heptadecenoylcarnitine(7) [cytosol] + L-carnitine [mitochondria]
   Genes: SLC22A9 or SLC22A1 or SLC25A20 or SLC25A29 or SLC22A4

30. MAR02650, EC 2.3.1.7
   (10Z)-heptadecenoyl-CoA + L-carnitine <-> CoA + heptadecenoylcarnitine(7)  (mitochondria)
   Genes: CRAT or CPT2

31. MAR02652
   heptadecenoylcarnitine(8) [mitochondria] + L-carnitine [cytosol] <-> heptadecenoylcarnitine(8) [cytosol] + L-carnitine [mitochondria]
   Genes: SLC22A9 or SLC22A1 or SLC25A20 or SLC25A29 or SLC22A4

32. MAR02653, EC 2.3.1.7
   9-heptadecenoyl-CoA + L-carnitine <-> CoA + heptadecenoylcarnitine(8)  (mitochondria)
   Genes: CRAT or CPT2

33. MAR02656, EC 2.3.1.7
   CoA + stearoylcarnitine <-> L-carnitine + stearoyl-CoA  (mitochondria)
   Genes: CRAT or CPT2

34. MAR02659, EC 2.3.1.7
   (13Z)-octadecenoyl-CoA + L-carnitine <-> CoA + octadecenoylcarnitine(5)  (mitochondria)
   Genes: CRAT or CPT2

35. MAR02658
   L-carnitine [cytosol] + octadecenoylcarnitine(5) [mitochondria] -> L-carnitine [mitochondria] + octadecenoylcarnitine(5) [cytosol]
   Genes: SLC22A9 or SLC22A1 or SLC25A20 or SLC25A29 or SLC22A4 Closed in the default model.

36. MAR02661
   L-carnitine [cytosol] + octadecenoylcarnitine(7) [mitochondria] <-> L-carnitine [mitochondria] + octadecenoylcarnitine(7) [cytosol]
   Genes: SLC22A9 or SLC22A1 or SLC25A20 or SLC25A29 or SLC22A4

37. MAR02662, EC 2.3.1.7
   CoA + octadecenoylcarnitine(7) <-> cis-vaccenoyl-CoA + L-carnitine  (mitochondria)
   Genes: CRAT or CPT2

38. MAR02664
   L-carnitine [cytosol] + L-oleoylcarnitine [mitochondria] <-> L-carnitine [mitochondria] + L-oleoylcarnitine [cytosol]
   Genes: SLC22A9 or SLC22A1 or SLC25A20 or SLC25A29 or SLC22A4
   Evidence: PMID 14598172, 18406340, 6361812, 8132483, 1735445, 1988962, 2351134, 2355017, 7892212

39. MAR02665, EC 2.3.1.7
   CoA + L-oleoylcarnitine <-> L-carnitine + oleoyl-CoA  (mitochondria)
   Genes: CRAT or CPT2
   Evidence: PMID 1735445, 1988962, 2355017, 6361812, 7892212

40. MAR02667
   (9E)-octadecenoylcarnitine [cytosol] + L-carnitine [mitochondria] -> (9E)-octadecenoylcarnitine [mitochondria] + L-carnitine [cytosol]
   Genes: SLC22A9 or SLC22A1 or SLC25A20 or SLC25A29 or SLC22A4 Closed in the default model.

41. MAR02668, EC 2.3.1.7
   (9E)-octadecenoyl-CoA + L-carnitine <-> (9E)-octadecenoylcarnitine + CoA  (mitochondria)
   Genes: CRAT or CPT2

42. MAR02624
   L-carnitine [cytosol] + pentadecanoylcarnitine [mitochondria] -> L-carnitine [mitochondria] + pentadecanoylcarnitine [cytosol]
   Genes: SLC22A9 or SLC22A1 or SLC25A20 or SLC25A29 or SLC22A4 Closed in the default model.

43. MAR02670
   L-carnitine [cytosol] + octadecenoylcarnitine(11) [mitochondria] <-> L-carnitine [mitochondria] + octadecenoylcarnitine(11) [cytosol]
   Genes: SLC22A9 or SLC22A1 or SLC25A20 or SLC25A29 or SLC22A4

44. MAR02671, EC 2.3.1.7
   (7Z)-octadecenoyl-CoA + L-carnitine <-> CoA + octadecenoylcarnitine(11)  (mitochondria)
   Genes: CRAT or CPT2

45. MAR02673
   (6Z,9Z)-octadecadienoylcarnitine [cytosol] + L-carnitine [mitochondria] -> (6Z,9Z)-octadecadienoylcarnitine [mitochondria] + L-carnitine [cytosol]
   Genes: SLC22A9 or SLC22A1 or SLC25A20 or SLC25A29 or SLC22A4 Closed in the default model.

46. MAR02674, EC 2.3.1.7
   (6Z,9Z)-octadecadienoyl-CoA + L-carnitine <-> (6Z,9Z)-octadecadienoylcarnitine + CoA  (mitochondria)
   Genes: CRAT or CPT2

47. MAR02629
   L-carnitine [cytosol] + L-palmitoylcarnitine [mitochondria] -> L-carnitine [mitochondria] + L-palmitoylcarnitine [cytosol]
   Genes: SLC22A9 or SLC22A1 or SLC25A20 or SLC25A29 or SLC22A4
   Evidence: PMID 14598172, 18406340, 6361812, 8132483, 1735445, 1988962, 2351134, 2355017, 7892212, 9399886 Closed in the default model.

48. MAR02676
   L-carnitine [cytosol] + nonadecanoylcarnitine [mitochondria] <-> L-carnitine [mitochondria] + nonadecanoylcarnitine [cytosol]
   Genes: SLC22A9 or SLC22A1 or SLC25A20 or SLC25A29 or SLC22A4

49. MAR02677, EC 2.3.1.7
   CoA + nonadecanoylcarnitine <-> L-carnitine + nonadecanoyl-CoA  (mitochondria)
   Genes: CRAT or CPT2

50. MAR02680, EC 2.3.1.7
   CoA + eicosanoylcarnitine <-> eicosanoyl-CoA + L-carnitine  (mitochondria)
   Genes: CRAT or CPT2

51. MAR02682
   eicosenoylcarnitine(7) [mitochondria] + L-carnitine [cytosol] <-> eicosenoylcarnitine(7) [cytosol] + L-carnitine [mitochondria]
   Genes: SLC22A9 or SLC22A1 or SLC25A20 or SLC25A29 or SLC22A4

52. MAR02683, EC 2.3.1.7
   (13Z)-eicosenoyl-CoA + L-carnitine <-> CoA + eicosenoylcarnitine(7)  (mitochondria)
   Genes: CRAT or CPT2

53. MAR02685
   eicosenoylcarnitine(9) [mitochondria] + L-carnitine [cytosol] <-> eicosenoylcarnitine(9) [cytosol] + L-carnitine [mitochondria]
   Genes: SLC22A9 or SLC22A1 or SLC25A20 or SLC25A29 or SLC22A4

54. MAR02686, EC 2.3.1.7
   (11Z)-eicosenoyl-CoA + L-carnitine <-> CoA + eicosenoylcarnitine(9)  (mitochondria)
   Genes: CRAT or CPT2

55. MAR02688
   eicosenoylcarnitine(11) [mitochondria] + L-carnitine [cytosol] <-> eicosenoylcarnitine(11) [cytosol] + L-carnitine [mitochondria]
   Genes: SLC22A9 or SLC22A1 or SLC25A20 or SLC25A29 or SLC22A4

56. MAR02689, EC 2.3.1.7
   9-eicosenoyl-CoA + L-carnitine <-> CoA + eicosenoylcarnitine(11)  (mitochondria)
   Genes: CRAT or CPT2

57. MAR02691
   (8Z,11Z)-eicosadienoylcarnitine [cytosol] + L-carnitine [mitochondria] <-> (8Z,11Z)-eicosadienoylcarnitine [mitochondria] + L-carnitine [cytosol]
   Genes: SLC22A9 or SLC22A1 or SLC25A20 or SLC25A29 or SLC22A4

58. MAR02692, EC 2.3.1.7
   (8Z,11Z)-eicosadienoyl-CoA + L-carnitine <-> (8Z,11Z)-eicosadienoylcarnitine + CoA  (mitochondria)
   Genes: CRAT or CPT2

59. MAR02638
   L-carnitine [cytosol] + palmitoleoyl-carnitine [mitochondria] -> L-carnitine [mitochondria] + palmitoleoyl-carnitine [cytosol]
   Genes: SLC22A9 or SLC22A1 or SLC25A20 or SLC25A29 or SLC22A4
   Evidence: PMID 14598172, 18406340, 6361812, 8132483, 1735445, 1988962, 2351134, 2355017, 7892212 Closed in the default model.

60. MAR02695
   (5Z,8Z,11Z)-eicosatrienoylcarnitine [cytosol] + L-carnitine [mitochondria] <-> (5Z,8Z,11Z)-eicosatrienoylcarnitine [mitochondria] + L-carnitine [cytosol]
   Genes: SLC22A9 or SLC22A1 or SLC25A20 or SLC25A29 or SLC22A4

61. MAR02697, EC 2.3.1.7
   (5Z,8Z,11Z)-eicosatrienoyl-CoA + L-carnitine <-> (5Z,8Z,11Z)-eicosatrienoylcarnitine + CoA  (mitochondria)
   Genes: CRAT or CPT2

62. MAR02644
   heptadecanoylcarnitine [mitochondria] + L-carnitine [cytosol] -> heptadecanoylcarnitine [cytosol] + L-carnitine [mitochondria]
   Genes: SLC22A9 or SLC22A1 or SLC25A20 or SLC25A29 or SLC22A4 Closed in the default model.

63. MAR02700
   heneicosanoylcarnitine [mitochondria] + L-carnitine [cytosol] <-> heneicosanoylcarnitine [cytosol] + L-carnitine [mitochondria]
   Genes: SLC22A9 or SLC22A1 or SLC25A20 or SLC25A29 or SLC22A4

64. MAR02701, EC 2.3.1.7
   CoA + heneicosanoylcarnitine <-> heneicosanoyl-CoA + L-carnitine  (mitochondria)
   Genes: CRAT or CPT2

65. MAR02703
   docosanoylcarnitine [mitochondria] + L-carnitine [cytosol] <-> docosanoylcarnitine [cytosol] + L-carnitine [mitochondria]
   Genes: SLC22A9 or SLC22A1 or SLC25A20 or SLC25A29 or SLC22A4

66. MAR02704, EC 2.3.1.7
   CoA + docosanoylcarnitine <-> docosanoyl-CoA + L-carnitine  (mitochondria)
   Genes: CRAT or CPT2

67. MAR02706
   docosenoylcarnitine [mitochondria] + L-carnitine [cytosol] <-> docosenoylcarnitine [cytosol] + L-carnitine [mitochondria]
   Genes: SLC22A9 or SLC22A1 or SLC25A20 or SLC25A29 or SLC22A4

68. MAR02707, EC 2.3.1.7
   (13Z)-docosenoyl-CoA + L-carnitine <-> CoA + docosenoylcarnitine  (mitochondria)
   Genes: CRAT or CPT2

69. MAR02709
   docosenoylcarnitine(11) [mitochondria] + L-carnitine [cytosol] <-> docosenoylcarnitine(11) [cytosol] + L-carnitine [mitochondria]
   Genes: SLC22A9 or SLC22A1 or SLC25A20 or SLC25A29 or SLC22A4

70. MAR02710, EC 2.3.1.7
   (11Z)-docosenoyl-CoA + L-carnitine <-> CoA + docosenoylcarnitine(11)  (mitochondria)
   Genes: CRAT or CPT2

71. MAR02712
   L-carnitine [cytosol] + octadecatrienoylcarnitine [mitochondria] <-> L-carnitine [mitochondria] + octadecatrienoylcarnitine [cytosol]
   Genes: SLC22A9 or SLC22A1 or SLC25A20 or SLC25A29 or SLC22A4

72. MAR02713, EC 2.3.1.7
   CoA + octadecatrienoylcarnitine <-> L-carnitine + linolenoyl-CoA  (mitochondria)
   Genes: CRAT or CPT2

73. MAR02715
   (6Z,9Z,12Z,15Z)-octadecatetraenoylcarnitine [cytosol] + L-carnitine [mitochondria] -> (6Z,9Z,12Z,15Z)-octadecatetraenoylcarnitine [mitochondria] + L-carnitine [cytosol]
   Genes: SLC22A9 or SLC22A1 or SLC25A20 or SLC25A29 or SLC22A4 Closed in the default model.

74. MAR02716, EC 2.3.1.7
   (6Z,9Z,12Z,15Z)-octadecatetraenoyl-CoA + L-carnitine <-> (6Z,9Z,12Z,15Z)-octadecatetraenoylcarnitine + CoA  (mitochondria)
   Genes: CRAT or CPT2

75. MAR02655
   L-carnitine [cytosol] + stearoylcarnitine [mitochondria] -> L-carnitine [mitochondria] + stearoylcarnitine [cytosol]
   Genes: SLC22A9 or SLC22A1 or SLC25A20 or SLC25A29 or SLC22A4 Closed in the default model.

76. MAR02718
   (8Z,11Z,14Z,17Z)-eicosatetraenoylcarnitine [cytosol] + L-carnitine [mitochondria] -> (8Z,11Z,14Z,17Z)-eicosatetraenoylcarnitine [mitochondria] + L-carnitine [cytosol]
   Genes: SLC22A9 or SLC22A1 or SLC25A20 or SLC25A29 or SLC22A4 Closed in the default model.

77. MAR02719, EC 2.3.1.7
   (8Z,11Z,14Z,17Z)-eicosatetraenoyl-CoA + L-carnitine <-> (8Z,11Z,14Z,17Z)-eicosatetraenoylcarnitine + CoA  (mitochondria)
   Genes: CRAT or CPT2

78. MAR02679
   eicosanoylcarnitine [mitochondria] + L-carnitine [cytosol] -> eicosanoylcarnitine [cytosol] + L-carnitine [mitochondria]
   Genes: SLC22A9 or SLC22A1 or SLC25A20 or SLC25A29 or SLC22A4 Closed in the default model.

79. MAR02722
   (5Z,8Z,11Z,14Z,17Z)-eicosapentaenoylcarnitine [cytosol] + L-carnitine [mitochondria] -> (5Z,8Z,11Z,14Z,17Z)-eicosapentaenoylcarnitine [mitochondria] + L-carnitine [cytosol]
   Genes: SLC22A9 or SLC22A1 or SLC25A20 or SLC25A29 or SLC22A4 Closed in the default model.

80. MAR02724, EC 2.3.1.7
   (5Z,8Z,11Z,14Z,17Z)-eicosapentaenoyl-CoA + L-carnitine <-> (5Z,8Z,11Z,14Z,17Z)-eicosapentaenoylcarnitine + CoA  (mitochondria)
   Genes: CRAT or CPT2

81. MAR02727
   (7Z,10Z,13Z,16Z,19Z)-docosapentaenoylcarnitine [cytosol] + L-carnitine [mitochondria] <-> (7Z,10Z,13Z,16Z,19Z)-docosapentaenoylcarnitine [mitochondria] + L-carnitine [cytosol]
   Genes: SLC22A9 or SLC22A1 or SLC25A20 or SLC25A29 or SLC22A4

82. MAR02729, EC 2.3.1.7
   (7Z,10Z,13Z,16Z,19Z)-docosapentaenoyl-CoA + L-carnitine <-> (7Z,10Z,13Z,16Z,19Z)-docosapentaenoylcarnitine + CoA  (mitochondria)
   Genes: CRAT or CPT2

83. MAR02731
   docosahexaenoylcarnitine [mitochondria] + L-carnitine [cytosol] -> docosahexaenoylcarnitine [cytosol] + L-carnitine [mitochondria]
   Genes: SLC22A9 or SLC22A1 or SLC25A20 or SLC25A29 or SLC22A4 Closed in the default model.

84. MAR02732, EC 2.3.1.7
   (4Z,7Z,10Z,13Z,16Z,19Z)-docosahexaenoyl-CoA + L-carnitine <-> CoA + docosahexaenoylcarnitine  (mitochondria)
   Genes: CRAT or CPT2

85. MAR02734
   (11Z,14Z,17Z)-eicosatrienoylcarnitine [cytosol] + L-carnitine [mitochondria] <-> (11Z,14Z,17Z)-eicosatrienoylcarnitine [mitochondria] + L-carnitine [cytosol]
   Genes: SLC22A9 or SLC22A1 or SLC25A20 or SLC25A29 or SLC22A4

86. MAR02735, EC 2.3.1.7
   (11Z,14Z,17Z)-eicosatrienoyl-CoA + L-carnitine <-> (11Z,14Z,17Z)-eicosatrienoylcarnitine + CoA  (mitochondria)
   Genes: CRAT or CPT2

87. MAR02737
   13,16,19-docosatrienoylcarnitine [cytosol] + L-carnitine [mitochondria] <-> 13,16,19-docosatrienoylcarnitine [mitochondria] + L-carnitine [cytosol]
   Genes: SLC22A9 or SLC22A1 or SLC25A20 or SLC25A29 or SLC22A4

88. MAR02738, EC 2.3.1.7
   13,16,19-docosatrienoyl-CoA + L-carnitine <-> 13,16,19-docosatrienoylcarnitine + CoA  (mitochondria)
   Genes: CRAT or CPT2

89. MAR02740
   10,13,16,19-docosatetraenoylcarnitine [cytosol] + L-carnitine [mitochondria] <-> 10,13,16,19-docosatetraenoylcarnitine [mitochondria] + L-carnitine [cytosol]
   Genes: SLC22A9 or SLC22A1 or SLC25A20 or SLC25A29 or SLC22A4

90. MAR02741, EC 2.3.1.7
   10,13,16,19-docosatetraenoyl-CoA + L-carnitine <-> 10,13,16,19-docosatetraenoylcarnitine + CoA  (mitochondria)
   Genes: CRAT or CPT2

91. MAR02744
   L-carnitine [cytosol] + linoleic-carnitine [mitochondria] -> L-carnitine [mitochondria] + linoleic-carnitine [cytosol]
   Genes: SLC22A9 or SLC22A1 or SLC25A20 or SLC25A29 or SLC22A4 Closed in the default model.

92. MAR02750, EC 2.3.1.7
   CoA + gamma-linolenoylcarnitine <-> gamma-linolenoyl-CoA + L-carnitine  (mitochondria)
   Genes: CRAT or CPT2

93. MAR02754, EC 2.3.1.7
   CoA + eicosatrienoylcarnitine <-> dihomo-gamma-linolenoyl-CoA + L-carnitine  (mitochondria)
   Genes: CRAT or CPT2

94. MAR02758, EC 2.3.1.7
   arachidonyl-carnitine + CoA <-> arachidonyl-CoA + L-carnitine  (mitochondria)
   Genes: CRAT or CPT2

95. MAR02761, EC 2.3.1.7
   (7Z,10Z,13Z,16Z)-docosatetraenoyl-CoA + L-carnitine <-> CoA + ocosatetraenoylcarnitine  (mitochondria)
   Genes: CRAT or CPT2

96. MAR02760
   L-carnitine [cytosol] + ocosatetraenoylcarnitine [mitochondria] -> L-carnitine [mitochondria] + ocosatetraenoylcarnitine [cytosol]
   Genes: SLC22A9 or SLC22A1 or SLC25A20 or SLC25A29 or SLC22A4 Closed in the default model.

97. MAR02764
   (4Z,7Z,10Z,13Z,16Z)-docosapentaenoylcarnitine [cytosol] + L-carnitine [mitochondria] -> (4Z,7Z,10Z,13Z,16Z)-docosapentaenoylcarnitine [mitochondria] + L-carnitine [cytosol]
   Genes: SLC22A9 or SLC22A1 or SLC25A20 or SLC25A29 or SLC22A4 Closed in the default model.

98. MAR02766, EC 2.3.1.7
   (4Z,7Z,10Z,13Z,16Z)-docosapentaenoyl-CoA + L-carnitine <-> (4Z,7Z,10Z,13Z,16Z)-docosapentaenoylcarnitine + CoA  (mitochondria)
   Genes: CRAT or CPT2

99. MAR02748
   gamma-linolenoylcarnitine [mitochondria] + L-carnitine [cytosol] -> gamma-linolenoylcarnitine [cytosol] + L-carnitine [mitochondria]
   Genes: SLC22A9 or SLC22A1 or SLC25A20 or SLC25A29 or SLC22A4 Closed in the default model.

100. MAR02769
   eicosadienoylcarnitine [mitochondria] + L-carnitine [cytosol] <-> eicosadienoylcarnitine [cytosol] + L-carnitine [mitochondria]
   Genes: SLC22A9 or SLC22A1 or SLC25A20 or SLC25A29 or SLC22A4

101. MAR02770, EC 2.3.1.7
   (11Z,14Z)-eicosadienoyl-CoA + L-carnitine <-> CoA + eicosadienoylcarnitine  (mitochondria)
   Genes: CRAT or CPT2

102. MAR02772
   (13Z,16Z)-docosadienoylcarnitine [cytosol] + L-carnitine [mitochondria] <-> (13Z,16Z)-docosadienoylcarnitine [mitochondria] + L-carnitine [cytosol]
   Genes: SLC22A9 or SLC22A1 or SLC25A20 or SLC25A29 or SLC22A4

103. MAR02773, EC 2.3.1.7
   (13Z,16Z)-docosadienoyl-CoA + L-carnitine <-> (13Z,16Z)-docosadienoylcarnitine + CoA + H+  (mitochondria)
   Genes: CRAT or CPT2

104. MAR02753
   eicosatrienoylcarnitine [mitochondria] + L-carnitine [cytosol] -> eicosatrienoylcarnitine [cytosol] + L-carnitine [mitochondria]
   Genes: SLC22A9 or SLC22A1 or SLC25A20 or SLC25A29 or SLC22A4 Closed in the default model.

105. MAR02775
   10,13,16-docosatrienoylcarnitine [cytosol] + L-carnitine [mitochondria] <-> 10,13,16-docosatrienoylcarnitine [mitochondria] + L-carnitine [cytosol]
   Genes: SLC22A9 or SLC22A1 or SLC25A20 or SLC25A29 or SLC22A4

106. MAR02776, EC 2.3.1.7
   10,13,16-docosatrienoyl-CoA + L-carnitine <-> 10,13,16-docosatrienoylcarnitine + CoA  (mitochondria)
   Genes: CRAT or CPT2

107. MAR02757
   arachidonyl-carnitine [mitochondria] + L-carnitine [cytosol] -> arachidonyl-carnitine [cytosol] + L-carnitine [mitochondria]
   Genes: SLC22A9 or SLC22A1 or SLC25A20 or SLC25A29 or SLC22A4 Closed in the default model.

108. MAR03519
   4(R),8-dimethyl-nonanoyl-CoA + L-carnitine <-> 4,8-dimethylnonanoylcarnitine + CoA  (mitochondria)

109. MAR03520
   4,8-dimethylnonanoylcarnitine [cytosol] + L-carnitine [mitochondria] -> 4,8-dimethylnonanoylcarnitine [mitochondria] + L-carnitine [cytosol] Closed in the default model.

110. MAR08418
   2,6-dimethylheptanoyl-carnitine [cytosol] + L-carnitine [mitochondria] <-> 2,6-dimethylheptanoyl-carnitine [mitochondria] + L-carnitine [cytosol]

111. MAR08417
   2(S),6-dimethyl-heptanoyl-CoA + L-carnitine <-> 2,6-dimethylheptanoyl-carnitine + CoA  (mitochondria)

112. MAR02745, EC 2.3.1.7
   CoA + linoleic-carnitine -> L-carnitine + linoleoyl-CoA  (mitochondria)
   Genes: CRAT or CPT2

Genes: SLC25A20, CRAT, CPT2, CROT, SLC25A29, SLC22A9, SLC22A1, SLC22A4

Subsystem: Carnitine shuttle (mitochondrial)